chlorosalicylate degradation in an organism or community that the file does not name
Subsystem of SRR22360846_bin.1 (ParkinsonLab/Chicken_microbiome), a genome-scale metabolic model of an organism or community that the file does not name. It holds 3 reactions and 1 gene.

1. 3-oxoadipate:NAD+ oxidoreductase (rxn02141_c0), EC 1.3.1.32
   H+ + NADH + Maleylacetate -> NAD + 3-Oxoadipate  (cytosol)
   Genes: k141_73194_12481_11060

2. 3-oxoadipate:NADP+ oxidoreductase (rxn02142_c0), EC 1.3.1.32
   H+ + NADPH + Maleylacetate -> NADP + 3-Oxoadipate  (cytosol)
   Genes: k141_73194_12481_11060

3. maleylacetate reductase (rxn16086_c0), EC 1.3.1.32
   H+ + NADH + 5-Methylmaleylacetate -> NAD + 2-Methyl-3-oxoadipate  (cytosol)
   Genes: k141_73194_12481_11060